1134454.3 (emmamglass/PATHGENN): beta-Alanine metabolism
Organism: Cutibacterium acnes HL096PA1
4 reactions and 4 genes.
The model file names no subsystems; reactions are grouped by the subsystem or pathway that their identifiers have in BiGG, VMH, KEGG or MetaCyc, so a group may be only a fragment of its pathway.
Gene identifiers with a prefix, such as sld:T261_0279, appear to be sequence matches in KEGG and can belong to other species.

1. 3-aminopropanal:NAD+ oxidoreductase, EC 1.2.1.-, 1.2.1.19, 1.2.1.3
   3-Aminopropanal + H2O + NAD ⇌ beta-Alanine + NADH + 2 H+  (cytosol)
   Genes: sld:T261_0279

2. 3-Oxopropanoate:NAD+ oxidoreductase (decarboxylating,, EC 1.2.1.18, 1.2.1.27
   NAD + CoA + 3-Oxopropanoate ⇌ NADH + CO2 + Acetyl-CoA  (cytosol)
   Genes: pak:HMPREF0675_3499

3. 3-Oxopropanoate:NADP+ oxidoreductase (decarboxylating,, EC 1.2.1.18
   NADP + CoA + 3-Oxopropanoate ⇌ NADPH + CO2 + Acetyl-CoA  (cytosol)
   Genes: pak:HMPREF0675_3499

4. 3-Hydroxypropionyl-CoA hydro-lyase, EC 4.2.1.116, 4.2.1.17
   3-Hydroxypropanoyl-CoA ⇌ H2O + Acrylyl-CoA  (cytosol)
   Genes: dex:HWD60_13890 or pak:HMPREF0675_4955

Genes: sld:T261_0279, pak:HMPREF0675_3499, dex:HWD60_13890, pak:HMPREF0675_4955